Biosynthesis of type II polyketide products in Pseudomonas stutzeri (strain DSM 4166 / CMT.9.A)
Subsystem of Path2Models BMID000000142456, a genome-scale metabolic model of Pseudomonas stutzeri (strain DSM 4166 / CMT.9.A). It holds 1 reaction and 1 gene.
The model assigns no subsystems; reactions are grouped by the KEGG pathway of their KEGG reaction, so a group may be only a fragment of its pathway. Arrows are two-way because the pipeline did not curate directions.

- 2 H(+) + NADH(2-) + flavin mononucleotide <-> FMNH2 + NAD(+) in the intracellular. FMNH2:NAD+ oxidoreductase (EC 1.5.1.-, 1.5.1.29, 1.5.1.39, 1.5.1.41, 1.5.1.42), encoded by PSTAA_0277.